Gut microbiome atlas model msp_0325: Vitamin B6 metabolism
Organism: Ruminococcus sp. UNK.MGS-30 (metagenomic species pangenome msp_0325)
8 reactions.
The model file names no subsystems; reactions are grouped by the subsystem or pathway that their identifiers have in BiGG, VMH, KEGG or MetaCyc, so a group may be only a fragment of its pathway.

- ATP + Pyridoxal → ADP + Pyridoxal phosphate in the cytosol. ATP:pyridoxal 5'-phosphotransferase (EC 2.7.1.35), no gene assigned.
- NADPH + H+ + Pyridoxal → NADP + Pyridoxol in the cytosol. Pyridoxine:NADP+ 4-oxidoreductase (EC 1.1.1.65), no gene assigned.
- ATP + Pyridoxol → ADP + Pyridoxine phosphate in the cytosol. ATP:pyridoxal 5'-phosphotransferase (EC 2.7.1.35), no gene assigned.
- ATP + PM → ADP + Pyridoxamine phosphate in the cytosol. ATP:pyridoxal 5'-phosphotransferase (EC 2.7.1.35), no gene assigned.
- 2-Oxoglutarate + 4-(Phosphonooxy)-threonine ⇌ L-Glutamate + 2-Oxo-3-hydroxy-4-phosphobutanoate in the cytosol. O-Phospho-4-hydroxy-L-threonine:2-oxoglutarate aminotransferase (EC 2.6.1.52), no gene assigned.
- H2O + 4-(Phosphonooxy)-threonine → Phosphate + H+ + 4-Hydroxy-L-threonine in the cytosol. O-Phospho-4-hydroxy-L-threonine phospho-lyase (adding water) (EC 4.2.3.1), no gene assigned.
- NAD + 4-(Phosphonooxy)-threonine ⇌ NADH + H+ + 2-Amino-3-oxo-4-phosphonooxybutyrate in the cytosol. NAD-dependent threonine 4-phosphate dehydrogenase (EC 1.1.1.262), no gene assigned.
- H+ + 2-Amino-3-oxo-4-phosphonooxybutyrate → CO2 + 3-Amino-2-oxopropyl phosphate in the cytosol. rxn05116, no gene assigned.